# Cardiolipin Biosynthesis CL(18:2(9Z,12Z)/16:0/18:0/16:0) (SMP0216867)

Organism: Homo sapiens
Category: Metabolite Pathway / Metabolic

## Description
Cardiolipin (CL) is an important component of the inner mitochondrial membrane where it constitutes about 20% of the total lipid composition. It is essential for the optimal function of numerous enzymes that are involved in mitochondrial energy metabolism (Wikipedia). Cardiolipin biosynthesis occurs mainly in the mitochondria, but there also exists an alternative synthesis route for CDP-diacylglycerol that takes place in the endoplasmic reticulum. This second route may supplement this pathway. All membrane-localized enzymes are coloured dark green in the image. First, dihydroxyacetone phosphate (or glycerone phosphate) from glycolysis is used by the cytosolic enzyme glycerol-3-phosphate dehydrogenase [NAD(+)] to synthesize sn-glycerol 3-phosphate. Second, the mitochondrial outer membrane enzyme glycerol-3-phosphate acyltransferase esterifies an acyl-group to the sn-1 position of sn-glycerol 3-phosphate to form 1-acyl-sn-glycerol 3-phosphate (lysophosphatidic acid or LPA). Third, the enzyme 1-acyl-sn-glycerol-3-phosphate acyltransferase converts LPA into phosphatidic acid (PA or 1,2-diacyl-sn-glycerol 3-phosphate) by esterifying an acyl-group to the sn-2 position of the glycerol backbone. PA is then transferred to the inner mitochondrial membrane to continue cardiolipin synthesis. Fourth, magnesium-dependent phosphatidate cytidylyltransferase catalyzes the conversion of PA into CDP-diacylglycerol. Fifth, CDP-diacylglycerol--glycerol-3-phosphate 3-phosphatidyltransferase synthesizes phosphatidylglycerophosphate (PGP). Sixth, phosphatidylglycerophosphatase and protein-tyrosine phosphatase dephosphorylates PGP to form phosphatidylglycerol (PG). Last, cardiolipin synthase catalyzes the synthesis of cardiolipin by transferring a phosphatidyl group from a second CDP-diacylglycerol to PG. It requires a divalent metal cation cofactor.

## References
PMID 16678169, PMID 21173190, PMID 22409430, PMID 18238778, PMID 24549054, PMID 7772607, PMID 14702039, PMID 17974005